One subsystem of ecMouseGEM_batch (ecModels, model), a genome-scale metabolic model of an organism that the file does not name: 363 reactions and 14 genes (part 1 of 2).

reaction | equation | compartment | EC | gene rule | PMID
(arm) | docosanoyl-CoA + FAD -> pmet_MA-R03107 | mitochondria | - | Acad9 or Acadl or Acadm or Acadvl | -
(No1) | 6.825e-06 prot_Q8JZN5 [cytosol] + pmet_MA-R03107 [mitochondria] -> (2E)-docosenoyl-CoA [mitochondria] + FADH2 [mitochondria] | several | - | Acad9 | -
(No1) | (2E)-docosenoyl-CoA [mitochondria] + H2O [mitochondria] + 4.9017e-08 prot_Q8BH95 [cytosol] + 4.9017e-08 prot_Q8BMS1 [cytosol] + 4.9017e-08 prot_Q9DBM2 [cytosol] -> 3-hydroxydocosanoyl-CoA [mitochondria] | several | - | Echs1 and Ehhadh and Hadha | -
(No1) | 3-hydroxydocosanoyl-CoA [mitochondria] + NAD+ [mitochondria] + 1.5288e-07 prot_Q8BMS1 [cytosol] + 1.5288e-07 prot_O08756 [cytosol] + 1.5288e-07 prot_Q61425 [cytosol] -> 3-oxodocosanoyl-CoA [mitochondria] + H+ [mitochondria] + NADH [mitochondria] | several | - | Hadh and Hadha and Hsd17b10 | -
(No1) | 3-oxodocosanoyl-CoA [mitochondria] + CoA [mitochondria] + 1.8769e-05 prot_Q8BMS1 [cytosol] + 1.8769e-05 prot_Q8BWT1 [cytosol] + 1.8769e-05 prot_Q99JY0 [cytosol] -> acetyl-CoA [mitochondria] + eicosanoyl-CoA [mitochondria] | several | - | Acaa2 and Hadha and Hadhb | -
(arm) | eicosanoyl-CoA + FAD -> pmet_MA-R03111 | mitochondria | - | Acad9 or Acadl or Acadm or Acadvl | -
(No1) | 6.825e-06 prot_Q8JZN5 [cytosol] + pmet_MA-R03111 [mitochondria] -> (2E)-eicosenoyl-CoA [mitochondria] + FADH2 [mitochondria] | several | - | Acad9 | -
(No1) | (2E)-eicosenoyl-CoA [mitochondria] + H2O [mitochondria] + 4.9017e-08 prot_Q8BH95 [cytosol] + 4.9017e-08 prot_Q8BMS1 [cytosol] + 4.9017e-08 prot_Q9DBM2 [cytosol] -> 3-hydroxyeicosanoyl-CoA [mitochondria] | several | - | Echs1 and Ehhadh and Hadha | -
(No1) | 3-hydroxyeicosanoyl-CoA [mitochondria] + NAD+ [mitochondria] + 1.5288e-07 prot_Q8BMS1 [cytosol] + 1.5288e-07 prot_O08756 [cytosol] + 1.5288e-07 prot_Q61425 [cytosol] -> 3-oxoeicosanoyl-CoA [mitochondria] + H+ [mitochondria] + NADH [mitochondria] | several | - | Hadh and Hadha and Hsd17b10 | -
(No1) | 3-oxoeicosanoyl-CoA [mitochondria] + CoA [mitochondria] + 1.8769e-05 prot_Q8BMS1 [cytosol] + 1.8769e-05 prot_Q8BWT1 [cytosol] + 1.8769e-05 prot_Q99JY0 [cytosol] -> acetyl-CoA [mitochondria] + stearoyl-CoA [mitochondria] | several | - | Acaa2 and Hadha and Hadhb | -
(arm) | FAD + stearoyl-CoA -> pmet_MA-R03115 | mitochondria | - | Acad9 or Acadl or Acadm or Acadvl | -
(No1) | 6.825e-06 prot_Q8JZN5 [cytosol] + pmet_MA-R03115 [mitochondria] -> (2E)-octadecenoyl-CoA [mitochondria] + FADH2 [mitochondria] | several | - | Acad9 | -
(No1) | (2E)-octadecenoyl-CoA [mitochondria] + H2O [mitochondria] + 4.9017e-08 prot_Q8BH95 [cytosol] + 4.9017e-08 prot_Q8BMS1 [cytosol] + 4.9017e-08 prot_Q9DBM2 [cytosol] -> 3-hydroxyoctadecanoyl-CoA [mitochondria] | several | - | Echs1 and Ehhadh and Hadha | -
(No1) | 3-hydroxyoctadecanoyl-CoA [mitochondria] + NAD+ [mitochondria] + 1.5288e-07 prot_Q8BMS1 [cytosol] + 1.5288e-07 prot_O08756 [cytosol] + 1.5288e-07 prot_Q61425 [cytosol] -> 3-oxooctadecanoyl-CoA [mitochondria] + H+ [mitochondria] + NADH [mitochondria] | several | - | Hadh and Hadha and Hsd17b10 | -
(No1) | 3-oxooctadecanoyl-CoA [mitochondria] + CoA [mitochondria] + 1.8769e-05 prot_Q8BMS1 [cytosol] + 1.8769e-05 prot_Q8BWT1 [cytosol] + 1.8769e-05 prot_Q99JY0 [cytosol] -> acetyl-CoA [mitochondria] + palmitoyl-CoA [mitochondria] | several | - | Acaa2 and Hadha and Hadhb | -
(arm) | FAD + palmitoyl-CoA -> pmet_MA-R03121 | mitochondria | - | Acad9 or Acadl or Acadm or Acadvl | -
(No1) | 5.144e-05 prot_Q8JZN5 [cytosol] + pmet_MA-R03121 [mitochondria] -> (2E)-hexadecenoyl-CoA [mitochondria] + FADH2 [mitochondria] | several | - | Acad9 | -
(No1) | (2E)-hexadecenoyl-CoA [mitochondria] + H2O [mitochondria] + 4.9017e-08 prot_Q8BH95 [cytosol] + 4.9017e-08 prot_Q8BMS1 [cytosol] + 4.9017e-08 prot_Q9DBM2 [cytosol] -> (S)-3-hydroxyhexadecanoyl-CoA [mitochondria] | several | - | Echs1 and Ehhadh and Hadha | -
(No1) | (S)-3-hydroxyhexadecanoyl-CoA [mitochondria] + NAD+ [mitochondria] + 1.5288e-07 prot_Q8BMS1 [cytosol] + 1.5288e-07 prot_O08756 [cytosol] + 1.5288e-07 prot_Q61425 [cytosol] -> 3-oxopalmitoyl-CoA [mitochondria] + H+ [mitochondria] + NADH [mitochondria] | several | - | Hadh and Hadha and Hsd17b10 | -
(No1) | 3-oxopalmitoyl-CoA [mitochondria] + CoA [mitochondria] + 1.8769e-05 prot_Q8BMS1 [cytosol] + 1.8769e-05 prot_Q8BWT1 [cytosol] + 1.8769e-05 prot_Q99JY0 [cytosol] -> acetyl-CoA [mitochondria] + myristoyl-CoA [mitochondria] | several | - | Acaa2 and Hadha and Hadhb | -
(arm) | FAD + myristoyl-CoA -> pmet_MA-R03128 | mitochondria | - | Acad9 or Acadl or Acadm or Acadvl | -
(No1) | 6.825e-06 prot_Q8JZN5 [cytosol] + pmet_MA-R03128 [mitochondria] -> (2E)-tetradecenoyl-CoA [mitochondria] + FADH2 [mitochondria] | several | - | Acad9 | -
(No1) | (2E)-tetradecenoyl-CoA [mitochondria] + H2O [mitochondria] + 4.9017e-08 prot_Q8BH95 [cytosol] + 4.9017e-08 prot_Q8BMS1 [cytosol] + 4.9017e-08 prot_Q9DBM2 [cytosol] -> (S)-3-hydroxytetradecanoyl-CoA [mitochondria] | several | - | Echs1 and Ehhadh and Hadha | -
(No1) | (S)-3-hydroxytetradecanoyl-CoA [mitochondria] + NAD+ [mitochondria] + 1.5288e-07 prot_Q8BMS1 [cytosol] + 1.5288e-07 prot_O08756 [cytosol] + 1.5288e-07 prot_Q61425 [cytosol] -> 3-oxotetradecanoyl-CoA [mitochondria] + H+ [mitochondria] + NADH [mitochondria] | several | - | Hadh and Hadha and Hsd17b10 | -
(No1) | 3-oxotetradecanoyl-CoA [mitochondria] + CoA [mitochondria] + 1.8769e-05 prot_Q8BMS1 [cytosol] + 1.8769e-05 prot_Q8BWT1 [cytosol] + 1.8769e-05 prot_Q99JY0 [cytosol] -> acetyl-CoA [mitochondria] + lauroyl-CoA [mitochondria] | several | - | Acaa2 and Hadha and Hadhb | -
(arm) | FAD + lauroyl-CoA -> pmet_MA-R03135 | mitochondria | - | Acad9 or Acadl or Acadm or Acadvl | -
(No1) | 6.825e-06 prot_Q8JZN5 [cytosol] + pmet_MA-R03135 [mitochondria] -> (2E)-dodecenoyl-CoA [mitochondria] + FADH2 [mitochondria] | several | - | Acad9 | -
(No1) | (2E)-dodecenoyl-CoA [mitochondria] + H2O [mitochondria] + 4.9017e-08 prot_Q8BH95 [cytosol] + 4.9017e-08 prot_Q8BMS1 [cytosol] + 4.9017e-08 prot_Q9DBM2 [cytosol] -> (S)-3-hydroxydodecanoyl-CoA [mitochondria] | several | - | Echs1 and Ehhadh and Hadha | -
(No1) | (S)-3-hydroxydodecanoyl-CoA [mitochondria] + NAD+ [mitochondria] + 1.5288e-07 prot_Q8BMS1 [cytosol] + 1.5288e-07 prot_O08756 [cytosol] + 1.5288e-07 prot_Q61425 [cytosol] -> 3-oxododecanoyl-CoA [mitochondria] + H+ [mitochondria] + NADH [mitochondria] | several | - | Hadh and Hadha and Hsd17b10 | -
(No1) | 3-oxododecanoyl-CoA [mitochondria] + CoA [mitochondria] + 1.8769e-05 prot_Q8BMS1 [cytosol] + 1.8769e-05 prot_Q8BWT1 [cytosol] + 1.8769e-05 prot_Q99JY0 [cytosol] -> acetyl-CoA [mitochondria] + decanoyl-CoA [mitochondria] | several | - | Acaa2 and Hadha and Hadhb | -
(arm) | decanoyl-CoA + FAD -> pmet_MA-R03142 | mitochondria | - | Acad9 or Acadm | -
(No1) | 2.3742e-05 prot_Q8JZN5 [cytosol] + pmet_MA-R03142 [mitochondria] -> (2E)-decenoyl-CoA [mitochondria] + FADH2 [mitochondria] | several | - | Acad9 | -
(No1) | (2E)-decenoyl-CoA [mitochondria] + H2O [mitochondria] + 4.9017e-08 prot_Q8BH95 [cytosol] + 4.9017e-08 prot_Q8BMS1 [cytosol] + 4.9017e-08 prot_Q9DBM2 [cytosol] -> (S)-hydroxydecanoyl-CoA [mitochondria] | several | - | Echs1 and Ehhadh and Hadha | -
(No1) | (S)-hydroxydecanoyl-CoA [mitochondria] + NAD+ [mitochondria] + 1.5288e-07 prot_Q8BMS1 [cytosol] + 1.5288e-07 prot_O08756 [cytosol] + 1.5288e-07 prot_Q61425 [cytosol] -> 3-oxodecanoyl-CoA [mitochondria] + H+ [mitochondria] + NADH [mitochondria] | several | - | Hadh and Hadha and Hsd17b10 | -
(No1) | 3-oxodecanoyl-CoA [mitochondria] + CoA [mitochondria] + 1.8769e-05 prot_Q8BMS1 [cytosol] + 1.8769e-05 prot_Q8BWT1 [cytosol] + 1.8769e-05 prot_Q99JY0 [cytosol] -> acetyl-CoA [mitochondria] + octanoyl-CoA [mitochondria] | several | - | Acaa2 and Hadha and Hadhb | -
(arm) | FAD + octanoyl-CoA -> pmet_MA-R03149 | mitochondria | - | Acad9 or Acadm | -
(No1) | 7.7809e-06 prot_Q8JZN5 [cytosol] + pmet_MA-R03149 [mitochondria] -> (2E)-octenoyl-CoA [mitochondria] + FADH2 [mitochondria] | several | - | Acad9 | -
(No1) | (2E)-octenoyl-CoA [mitochondria] + H2O [mitochondria] + 4.9017e-08 prot_Q8BH95 [cytosol] + 4.9017e-08 prot_Q8BMS1 [cytosol] + 4.9017e-08 prot_Q9DBM2 [cytosol] -> (S)-hydroxyoctanoyl-CoA [mitochondria] | several | - | Echs1 and Ehhadh and Hadha | -
(No1) | (S)-hydroxyoctanoyl-CoA [mitochondria] + NAD+ [mitochondria] + 1.5288e-07 prot_Q8BMS1 [cytosol] + 1.5288e-07 prot_O08756 [cytosol] + 1.5288e-07 prot_Q61425 [cytosol] -> 3-oxooctanoyl-CoA [mitochondria] + H+ [mitochondria] + NADH [mitochondria] | several | - | Hadh and Hadha and Hsd17b10 | -
(No1) | 3-oxooctanoyl-CoA [mitochondria] + CoA [mitochondria] + 1.8769e-05 prot_Q8BMS1 [cytosol] + 1.8769e-05 prot_Q8BWT1 [cytosol] + 1.8769e-05 prot_Q99JY0 [cytosol] -> acetyl-CoA [mitochondria] + hexanoyl-CoA [mitochondria] | several | - | Acaa2 and Hadha and Hadhb | -
(No1) | FAD [mitochondria] + hexanoyl-CoA [mitochondria] + 8.9031e-06 prot_Q9DBL1 [cytosol] -> (2E)-hexenoyl-CoA [mitochondria] + FADH2 [mitochondria] | several | - | Acadsb | -
(No1) | (2E)-hexenoyl-CoA [mitochondria] + H2O [mitochondria] + 4.9017e-08 prot_Q8BH95 [cytosol] + 4.9017e-08 prot_Q8BMS1 [cytosol] + 4.9017e-08 prot_Q9DBM2 [cytosol] -> (S)-hydroxyhexanoyl-CoA [mitochondria] | several | - | Echs1 and Ehhadh and Hadha | -
(No1) | (S)-hydroxyhexanoyl-CoA [mitochondria] + NAD+ [mitochondria] + 1.5288e-07 prot_Q8BMS1 [cytosol] + 1.5288e-07 prot_O08756 [cytosol] + 1.5288e-07 prot_Q61425 [cytosol] -> 3-oxohexanoyl-CoA [mitochondria] + H+ [mitochondria] + NADH [mitochondria] | several | - | Hadh and Hadha and Hsd17b10 | -
(No1) | 3-oxohexanoyl-CoA [mitochondria] + CoA [mitochondria] + 1.8769e-05 prot_Q8BMS1 [cytosol] + 1.8769e-05 prot_Q8BWT1 [cytosol] + 1.8769e-05 prot_Q99JY0 [cytosol] -> acetyl-CoA [mitochondria] + butyryl-CoA [mitochondria] | several | - | Acaa2 and Hadha and Hadhb | -
(No2) | 7.7809e-06 prot_P45952 [cytosol] + pmet_MA-R03149 [mitochondria] -> (2E)-octenoyl-CoA [mitochondria] + FADH2 [mitochondria] | several | - | Acadm | -
(No2) | 2.3742e-05 prot_P45952 [cytosol] + pmet_MA-R03142 [mitochondria] -> (2E)-decenoyl-CoA [mitochondria] + FADH2 [mitochondria] | several | - | Acadm | -
(No2) | 5.144e-05 prot_P51174 [cytosol] + pmet_MA-R03135 [mitochondria] -> (2E)-dodecenoyl-CoA [mitochondria] + FADH2 [mitochondria] | several | - | Acadl | -
(No3) | 7.7809e-06 prot_P45952 [cytosol] + pmet_MA-R03135 [mitochondria] -> (2E)-dodecenoyl-CoA [mitochondria] + FADH2 [mitochondria] | several | - | Acadm | -
(No4) | 6.825e-06 prot_P50544 [cytosol] + pmet_MA-R03135 [mitochondria] -> (2E)-dodecenoyl-CoA [mitochondria] + FADH2 [mitochondria] | several | - | Acadvl | -
(No2) | 5.144e-05 prot_P51174 [cytosol] + pmet_MA-R03128 [mitochondria] -> (2E)-tetradecenoyl-CoA [mitochondria] + FADH2 [mitochondria] | several | - | Acadl | -
(No3) | 7.7809e-06 prot_P45952 [cytosol] + pmet_MA-R03128 [mitochondria] -> (2E)-tetradecenoyl-CoA [mitochondria] + FADH2 [mitochondria] | several | - | Acadm | -
(No4) | 6.825e-06 prot_P50544 [cytosol] + pmet_MA-R03128 [mitochondria] -> (2E)-tetradecenoyl-CoA [mitochondria] + FADH2 [mitochondria] | several | - | Acadvl | -
(No2) | 5.144e-05 prot_P51174 [cytosol] + pmet_MA-R03121 [mitochondria] -> (2E)-hexadecenoyl-CoA [mitochondria] + FADH2 [mitochondria] | several | - | Acadl | -
(No3) | 7.7809e-06 prot_P45952 [cytosol] + pmet_MA-R03121 [mitochondria] -> (2E)-hexadecenoyl-CoA [mitochondria] + FADH2 [mitochondria] | several | - | Acadm | -
(No4) | 5.144e-05 prot_P50544 [cytosol] + pmet_MA-R03121 [mitochondria] -> (2E)-hexadecenoyl-CoA [mitochondria] + FADH2 [mitochondria] | several | - | Acadvl | -
(No2) | 5.144e-05 prot_P51174 [cytosol] + pmet_MA-R03115 [mitochondria] -> (2E)-octadecenoyl-CoA [mitochondria] + FADH2 [mitochondria] | several | - | Acadl | -
(No3) | 7.7809e-06 prot_P45952 [cytosol] + pmet_MA-R03115 [mitochondria] -> (2E)-octadecenoyl-CoA [mitochondria] + FADH2 [mitochondria] | several | - | Acadm | -
(No4) | 6.825e-06 prot_P50544 [cytosol] + pmet_MA-R03115 [mitochondria] -> (2E)-octadecenoyl-CoA [mitochondria] + FADH2 [mitochondria] | several | - | Acadvl | -
(No2) | 5.144e-05 prot_P51174 [cytosol] + pmet_MA-R03111 [mitochondria] -> (2E)-eicosenoyl-CoA [mitochondria] + FADH2 [mitochondria] | several | - | Acadl | -
(No3) | 7.7809e-06 prot_P45952 [cytosol] + pmet_MA-R03111 [mitochondria] -> (2E)-eicosenoyl-CoA [mitochondria] + FADH2 [mitochondria] | several | - | Acadm | -
(No4) | 6.825e-06 prot_P50544 [cytosol] + pmet_MA-R03111 [mitochondria] -> (2E)-eicosenoyl-CoA [mitochondria] + FADH2 [mitochondria] | several | - | Acadvl | -
(No2) | 5.144e-05 prot_P51174 [cytosol] + pmet_MA-R03107 [mitochondria] -> (2E)-docosenoyl-CoA [mitochondria] + FADH2 [mitochondria] | several | - | Acadl | -
(No3) | 7.7809e-06 prot_P45952 [cytosol] + pmet_MA-R03107 [mitochondria] -> (2E)-docosenoyl-CoA [mitochondria] + FADH2 [mitochondria] | several | - | Acadm | -
(No4) | 6.825e-06 prot_P50544 [cytosol] + pmet_MA-R03107 [mitochondria] -> (2E)-docosenoyl-CoA [mitochondria] + FADH2 [mitochondria] | several | - | Acadvl | -
(arm) | (9E)-tetradecenoyl-CoA + 6 CoA + 5 FAD + 6 H2O + 6 NAD+ -> pmet_MA-R03398 | mitochondria | - | Acaa1a or Acaa1b or Acaa2 or Acad9 or Acadl or Acadm or Acadvl or Echs1 or Hadh or Hadha or Hadhb or Hsd17b10 | -
(No1) | 1.8769e-05 prot_Q921H8 [cytosol] + pmet_MA-R03398 [mitochondria] -> 7 acetyl-CoA [mitochondria] + 5 FADH2 [mitochondria] + 6 H+ [mitochondria] + 6 NADH [mitochondria] | several | - | Acaa1a | -
(No2) | 1.8769e-05 prot_Q8VCH0 [cytosol] + pmet_MA-R03398 [mitochondria] -> 7 acetyl-CoA [mitochondria] + 5 FADH2 [mitochondria] + 6 H+ [mitochondria] + 6 NADH [mitochondria] | several | - | Acaa1b | -
(No3) | 6.1728e-07 prot_Q8BWT1 [cytosol] + pmet_MA-R03398 [mitochondria] -> 7 acetyl-CoA [mitochondria] + 5 FADH2 [mitochondria] + 6 H+ [mitochondria] + 6 NADH [mitochondria] | several | - | Acaa2 | -
(No4) | 6.825e-06 prot_Q8JZN5 [cytosol] + pmet_MA-R03398 [mitochondria] -> 7 acetyl-CoA [mitochondria] + 5 FADH2 [mitochondria] + 6 H+ [mitochondria] + 6 NADH [mitochondria] | several | - | Acad9 | -
(No5) | 5.144e-05 prot_P51174 [cytosol] + pmet_MA-R03398 [mitochondria] -> 7 acetyl-CoA [mitochondria] + 5 FADH2 [mitochondria] + 6 H+ [mitochondria] + 6 NADH [mitochondria] | several | - | Acadl | -
(No6) | 7.7809e-06 prot_P45952 [cytosol] + pmet_MA-R03398 [mitochondria] -> 7 acetyl-CoA [mitochondria] + 5 FADH2 [mitochondria] + 6 H+ [mitochondria] + 6 NADH [mitochondria] | several | - | Acadm | -
(No7) | 6.825e-06 prot_P50544 [cytosol] + pmet_MA-R03398 [mitochondria] -> 7 acetyl-CoA [mitochondria] + 5 FADH2 [mitochondria] + 6 H+ [mitochondria] + 6 NADH [mitochondria] | several | - | Acadvl | -
(No8) | 4.9017e-08 prot_Q8BH95 [cytosol] + pmet_MA-R03398 [mitochondria] -> 7 acetyl-CoA [mitochondria] + 5 FADH2 [mitochondria] + 6 H+ [mitochondria] + 6 NADH [mitochondria] | several | - | Echs1 | -
(No9) | 9.1726e-07 prot_Q61425 [cytosol] + pmet_MA-R03398 [mitochondria] -> 7 acetyl-CoA [mitochondria] + 5 FADH2 [mitochondria] + 6 H+ [mitochondria] + 6 NADH [mitochondria] | several | - | Hadh | -
(No10) | 4.9017e-08 prot_Q8BMS1 [cytosol] + pmet_MA-R03398 [mitochondria] -> 7 acetyl-CoA [mitochondria] + 5 FADH2 [mitochondria] + 6 H+ [mitochondria] + 6 NADH [mitochondria] | several | - | Hadha | -
(No11) | 1.8769e-05 prot_Q99JY0 [cytosol] + pmet_MA-R03398 [mitochondria] -> 7 acetyl-CoA [mitochondria] + 5 FADH2 [mitochondria] + 6 H+ [mitochondria] + 6 NADH [mitochondria] | several | - | Hadhb | -
(No12) | 9.1726e-07 prot_O08756 [cytosol] + pmet_MA-R03398 [mitochondria] -> 7 acetyl-CoA [mitochondria] + 5 FADH2 [mitochondria] + 6 H+ [mitochondria] + 6 NADH [mitochondria] | several | - | Hsd17b10 | -
(arm) | (13Z)-octadecenoyl-CoA + 8 CoA + 7 FAD + 8 H2O + 8 NAD+ -> pmet_MA-R03406 | mitochondria | - | Acaa1a or Acaa1b or Acaa2 or Acad9 or Acadl or Acadm or Acadvl or Echs1 or Hadh or Hadha or Hadhb or Hsd17b10 | -
(No1) | 1.8769e-05 prot_Q921H8 [cytosol] + pmet_MA-R03406 [mitochondria] -> 9 acetyl-CoA [mitochondria] + 7 FADH2 [mitochondria] + 8 H+ [mitochondria] + 8 NADH [mitochondria] | several | - | Acaa1a | -
(No2) | 1.8769e-05 prot_Q8VCH0 [cytosol] + pmet_MA-R03406 [mitochondria] -> 9 acetyl-CoA [mitochondria] + 7 FADH2 [mitochondria] + 8 H+ [mitochondria] + 8 NADH [mitochondria] | several | - | Acaa1b | -
(No3) | 6.1728e-07 prot_Q8BWT1 [cytosol] + pmet_MA-R03406 [mitochondria] -> 9 acetyl-CoA [mitochondria] + 7 FADH2 [mitochondria] + 8 H+ [mitochondria] + 8 NADH [mitochondria] | several | - | Acaa2 | -
(No4) | 6.825e-06 prot_Q8JZN5 [cytosol] + pmet_MA-R03406 [mitochondria] -> 9 acetyl-CoA [mitochondria] + 7 FADH2 [mitochondria] + 8 H+ [mitochondria] + 8 NADH [mitochondria] | several | - | Acad9 | -
(No5) | 5.144e-05 prot_P51174 [cytosol] + pmet_MA-R03406 [mitochondria] -> 9 acetyl-CoA [mitochondria] + 7 FADH2 [mitochondria] + 8 H+ [mitochondria] + 8 NADH [mitochondria] | several | - | Acadl | -
(No6) | 7.7809e-06 prot_P45952 [cytosol] + pmet_MA-R03406 [mitochondria] -> 9 acetyl-CoA [mitochondria] + 7 FADH2 [mitochondria] + 8 H+ [mitochondria] + 8 NADH [mitochondria] | several | - | Acadm | -
(No7) | 6.825e-06 prot_P50544 [cytosol] + pmet_MA-R03406 [mitochondria] -> 9 acetyl-CoA [mitochondria] + 7 FADH2 [mitochondria] + 8 H+ [mitochondria] + 8 NADH [mitochondria] | several | - | Acadvl | -
(No8) | 4.9017e-08 prot_Q8BH95 [cytosol] + pmet_MA-R03406 [mitochondria] -> 9 acetyl-CoA [mitochondria] + 7 FADH2 [mitochondria] + 8 H+ [mitochondria] + 8 NADH [mitochondria] | several | - | Echs1 | -
(No9) | 1.223e-06 prot_Q61425 [cytosol] + pmet_MA-R03406 [mitochondria] -> 9 acetyl-CoA [mitochondria] + 7 FADH2 [mitochondria] + 8 H+ [mitochondria] + 8 NADH [mitochondria] | several | - | Hadh | -
(No10) | 4.9017e-08 prot_Q8BMS1 [cytosol] + pmet_MA-R03406 [mitochondria] -> 9 acetyl-CoA [mitochondria] + 7 FADH2 [mitochondria] + 8 H+ [mitochondria] + 8 NADH [mitochondria] | several | - | Hadha | -
(No11) | 1.8769e-05 prot_Q99JY0 [cytosol] + pmet_MA-R03406 [mitochondria] -> 9 acetyl-CoA [mitochondria] + 7 FADH2 [mitochondria] + 8 H+ [mitochondria] + 8 NADH [mitochondria] | several | - | Hadhb | -
(No12) | 1.223e-06 prot_O08756 [cytosol] + pmet_MA-R03406 [mitochondria] -> 9 acetyl-CoA [mitochondria] + 7 FADH2 [mitochondria] + 8 H+ [mitochondria] + 8 NADH [mitochondria] | several | - | Hsd17b10 | -
(arm) | (9E)-octadecenoyl-CoA + 8 CoA + 7 FAD + 8 H2O + 8 NAD+ -> pmet_MA-R03407 | mitochondria | - | Acaa1a or Acaa1b or Acaa2 or Acad9 or Acadl or Acadm or Acadvl or Echs1 or Hadh or Hadha or Hadhb or Hsd17b10 | -
(No1) | 1.8769e-05 prot_Q921H8 [cytosol] + pmet_MA-R03407 [mitochondria] -> 9 acetyl-CoA [mitochondria] + 7 FADH2 [mitochondria] + 8 H+ [mitochondria] + 8 NADH [mitochondria] | several | - | Acaa1a | -
(No2) | 1.8769e-05 prot_Q8VCH0 [cytosol] + pmet_MA-R03407 [mitochondria] -> 9 acetyl-CoA [mitochondria] + 7 FADH2 [mitochondria] + 8 H+ [mitochondria] + 8 NADH [mitochondria] | several | - | Acaa1b | -
(No3) | 6.1728e-07 prot_Q8BWT1 [cytosol] + pmet_MA-R03407 [mitochondria] -> 9 acetyl-CoA [mitochondria] + 7 FADH2 [mitochondria] + 8 H+ [mitochondria] + 8 NADH [mitochondria] | several | - | Acaa2 | -
(No4) | 6.825e-06 prot_Q8JZN5 [cytosol] + pmet_MA-R03407 [mitochondria] -> 9 acetyl-CoA [mitochondria] + 7 FADH2 [mitochondria] + 8 H+ [mitochondria] + 8 NADH [mitochondria] | several | - | Acad9 | -
(No5) | 5.144e-05 prot_P51174 [cytosol] + pmet_MA-R03407 [mitochondria] -> 9 acetyl-CoA [mitochondria] + 7 FADH2 [mitochondria] + 8 H+ [mitochondria] + 8 NADH [mitochondria] | several | - | Acadl | -
(No6) | 7.7809e-06 prot_P45952 [cytosol] + pmet_MA-R03407 [mitochondria] -> 9 acetyl-CoA [mitochondria] + 7 FADH2 [mitochondria] + 8 H+ [mitochondria] + 8 NADH [mitochondria] | several | - | Acadm | -
(No7) | 6.825e-06 prot_P50544 [cytosol] + pmet_MA-R03407 [mitochondria] -> 9 acetyl-CoA [mitochondria] + 7 FADH2 [mitochondria] + 8 H+ [mitochondria] + 8 NADH [mitochondria] | several | - | Acadvl | -
(No8) | 4.9017e-08 prot_Q8BH95 [cytosol] + pmet_MA-R03407 [mitochondria] -> 9 acetyl-CoA [mitochondria] + 7 FADH2 [mitochondria] + 8 H+ [mitochondria] + 8 NADH [mitochondria] | several | - | Echs1 | -
(No9) | 1.223e-06 prot_Q61425 [cytosol] + pmet_MA-R03407 [mitochondria] -> 9 acetyl-CoA [mitochondria] + 7 FADH2 [mitochondria] + 8 H+ [mitochondria] + 8 NADH [mitochondria] | several | - | Hadh | -
(No10) | 4.9017e-08 prot_Q8BMS1 [cytosol] + pmet_MA-R03407 [mitochondria] -> 9 acetyl-CoA [mitochondria] + 7 FADH2 [mitochondria] + 8 H+ [mitochondria] + 8 NADH [mitochondria] | several | - | Hadha | -
(No11) | 1.8769e-05 prot_Q99JY0 [cytosol] + pmet_MA-R03407 [mitochondria] -> 9 acetyl-CoA [mitochondria] + 7 FADH2 [mitochondria] + 8 H+ [mitochondria] + 8 NADH [mitochondria] | several | - | Hadhb | -
(No12) | 1.223e-06 prot_O08756 [cytosol] + pmet_MA-R03407 [mitochondria] -> 9 acetyl-CoA [mitochondria] + 7 FADH2 [mitochondria] + 8 H+ [mitochondria] + 8 NADH [mitochondria] | several | - | Hsd17b10 | -
(arm) | (7Z)-octadecenoyl-CoA + 8 CoA + 7 FAD + 8 H2O + 8 NAD+ -> pmet_MA-R03408 | mitochondria | - | Acaa1a or Acaa1b or Acaa2 or Acad9 or Acadl or Acadm or Acadvl or Echs1 or Hadh or Hadha or Hadhb or Hsd17b10 | -
(No1) | 1.8769e-05 prot_Q921H8 [cytosol] + pmet_MA-R03408 [mitochondria] -> 9 acetyl-CoA [mitochondria] + 7 FADH2 [mitochondria] + 8 H+ [mitochondria] + 8 NADH [mitochondria] | several | - | Acaa1a | -
(No2) | 1.8769e-05 prot_Q8VCH0 [cytosol] + pmet_MA-R03408 [mitochondria] -> 9 acetyl-CoA [mitochondria] + 7 FADH2 [mitochondria] + 8 H+ [mitochondria] + 8 NADH [mitochondria] | several | - | Acaa1b | -
(No3) | 6.1728e-07 prot_Q8BWT1 [cytosol] + pmet_MA-R03408 [mitochondria] -> 9 acetyl-CoA [mitochondria] + 7 FADH2 [mitochondria] + 8 H+ [mitochondria] + 8 NADH [mitochondria] | several | - | Acaa2 | -
(No4) | 6.825e-06 prot_Q8JZN5 [cytosol] + pmet_MA-R03408 [mitochondria] -> 9 acetyl-CoA [mitochondria] + 7 FADH2 [mitochondria] + 8 H+ [mitochondria] + 8 NADH [mitochondria] | several | - | Acad9 | -
(No5) | 5.144e-05 prot_P51174 [cytosol] + pmet_MA-R03408 [mitochondria] -> 9 acetyl-CoA [mitochondria] + 7 FADH2 [mitochondria] + 8 H+ [mitochondria] + 8 NADH [mitochondria] | several | - | Acadl | -
(No6) | 7.7809e-06 prot_P45952 [cytosol] + pmet_MA-R03408 [mitochondria] -> 9 acetyl-CoA [mitochondria] + 7 FADH2 [mitochondria] + 8 H+ [mitochondria] + 8 NADH [mitochondria] | several | - | Acadm | -
(No7) | 6.825e-06 prot_P50544 [cytosol] + pmet_MA-R03408 [mitochondria] -> 9 acetyl-CoA [mitochondria] + 7 FADH2 [mitochondria] + 8 H+ [mitochondria] + 8 NADH [mitochondria] | several | - | Acadvl | -
(No8) | 4.9017e-08 prot_Q8BH95 [cytosol] + pmet_MA-R03408 [mitochondria] -> 9 acetyl-CoA [mitochondria] + 7 FADH2 [mitochondria] + 8 H+ [mitochondria] + 8 NADH [mitochondria] | several | - | Echs1 | -
(No9) | 1.223e-06 prot_Q61425 [cytosol] + pmet_MA-R03408 [mitochondria] -> 9 acetyl-CoA [mitochondria] + 7 FADH2 [mitochondria] + 8 H+ [mitochondria] + 8 NADH [mitochondria] | several | - | Hadh | -
(No10) | 4.9017e-08 prot_Q8BMS1 [cytosol] + pmet_MA-R03408 [mitochondria] -> 9 acetyl-CoA [mitochondria] + 7 FADH2 [mitochondria] + 8 H+ [mitochondria] + 8 NADH [mitochondria] | several | - | Hadha | -
(No11) | 1.8769e-05 prot_Q99JY0 [cytosol] + pmet_MA-R03408 [mitochondria] -> 9 acetyl-CoA [mitochondria] + 7 FADH2 [mitochondria] + 8 H+ [mitochondria] + 8 NADH [mitochondria] | several | - | Hadhb | -
(No12) | 1.223e-06 prot_O08756 [cytosol] + pmet_MA-R03408 [mitochondria] -> 9 acetyl-CoA [mitochondria] + 7 FADH2 [mitochondria] + 8 H+ [mitochondria] + 8 NADH [mitochondria] | several | - | Hsd17b10 | -
(arm) | (6Z,9Z)-octadecadienoyl-CoA + 8 CoA + 6 FAD + 8 H2O + 8 NAD+ -> pmet_MA-R03409 | mitochondria | - | Acaa1a or Acaa1b or Acaa2 or Acad9 or Acadl or Acadm or Acadvl or Echs1 or Hadh or Hadha or Hadhb or Hsd17b10 | -
(No1) | 1.8769e-05 prot_Q921H8 [cytosol] + pmet_MA-R03409 [mitochondria] -> 9 acetyl-CoA [mitochondria] + 6 FADH2 [mitochondria] + 8 H+ [mitochondria] + 8 NADH [mitochondria] | several | - | Acaa1a | -
(No2) | 1.8769e-05 prot_Q8VCH0 [cytosol] + pmet_MA-R03409 [mitochondria] -> 9 acetyl-CoA [mitochondria] + 6 FADH2 [mitochondria] + 8 H+ [mitochondria] + 8 NADH [mitochondria] | several | - | Acaa1b | -
(No3) | 6.1728e-07 prot_Q8BWT1 [cytosol] + pmet_MA-R03409 [mitochondria] -> 9 acetyl-CoA [mitochondria] + 6 FADH2 [mitochondria] + 8 H+ [mitochondria] + 8 NADH [mitochondria] | several | - | Acaa2 | -
(No4) | 6.825e-06 prot_Q8JZN5 [cytosol] + pmet_MA-R03409 [mitochondria] -> 9 acetyl-CoA [mitochondria] + 6 FADH2 [mitochondria] + 8 H+ [mitochondria] + 8 NADH [mitochondria] | several | - | Acad9 | -
(No5) | 5.144e-05 prot_P51174 [cytosol] + pmet_MA-R03409 [mitochondria] -> 9 acetyl-CoA [mitochondria] + 6 FADH2 [mitochondria] + 8 H+ [mitochondria] + 8 NADH [mitochondria] | several | - | Acadl | -
(No6) | 7.7809e-06 prot_P45952 [cytosol] + pmet_MA-R03409 [mitochondria] -> 9 acetyl-CoA [mitochondria] + 6 FADH2 [mitochondria] + 8 H+ [mitochondria] + 8 NADH [mitochondria] | several | - | Acadm | -
(No7) | 6.825e-06 prot_P50544 [cytosol] + pmet_MA-R03409 [mitochondria] -> 9 acetyl-CoA [mitochondria] + 6 FADH2 [mitochondria] + 8 H+ [mitochondria] + 8 NADH [mitochondria] | several | - | Acadvl | -
(No8) | 4.9017e-08 prot_Q8BH95 [cytosol] + pmet_MA-R03409 [mitochondria] -> 9 acetyl-CoA [mitochondria] + 6 FADH2 [mitochondria] + 8 H+ [mitochondria] + 8 NADH [mitochondria] | several | - | Echs1 | -
(No9) | 1.223e-06 prot_Q61425 [cytosol] + pmet_MA-R03409 [mitochondria] -> 9 acetyl-CoA [mitochondria] + 6 FADH2 [mitochondria] + 8 H+ [mitochondria] + 8 NADH [mitochondria] | several | - | Hadh | -
(No10) | 4.9017e-08 prot_Q8BMS1 [cytosol] + pmet_MA-R03409 [mitochondria] -> 9 acetyl-CoA [mitochondria] + 6 FADH2 [mitochondria] + 8 H+ [mitochondria] + 8 NADH [mitochondria] | several | - | Hadha | -
(No11) | 1.8769e-05 prot_Q99JY0 [cytosol] + pmet_MA-R03409 [mitochondria] -> 9 acetyl-CoA [mitochondria] + 6 FADH2 [mitochondria] + 8 H+ [mitochondria] + 8 NADH [mitochondria] | several | - | Hadhb | -
(No12) | 1.223e-06 prot_O08756 [cytosol] + pmet_MA-R03409 [mitochondria] -> 9 acetyl-CoA [mitochondria] + 6 FADH2 [mitochondria] + 8 H+ [mitochondria] + 8 NADH [mitochondria] | several | - | Hsd17b10 | -
(arm) | 9-eicosenoyl-CoA + 9 CoA + 8 FAD + 9 H2O + 9 NAD+ -> pmet_MA-R03411 | mitochondria | - | Acaa1a or Acaa1b or Acaa2 or Acad9 or Acadl or Acadm or Acadvl or Echs1 or Hadh or Hadha or Hadhb or Hsd17b10 | -
(No1) | 1.8769e-05 prot_Q921H8 [cytosol] + pmet_MA-R03411 [mitochondria] -> 10 acetyl-CoA [mitochondria] + 8 FADH2 [mitochondria] + 9 H+ [mitochondria] + 9 NADH [mitochondria] | several | - | Acaa1a | -
(No2) | 1.8769e-05 prot_Q8VCH0 [cytosol] + pmet_MA-R03411 [mitochondria] -> 10 acetyl-CoA [mitochondria] + 8 FADH2 [mitochondria] + 9 H+ [mitochondria] + 9 NADH [mitochondria] | several | - | Acaa1b | -
(No3) | 6.1728e-07 prot_Q8BWT1 [cytosol] + pmet_MA-R03411 [mitochondria] -> 10 acetyl-CoA [mitochondria] + 8 FADH2 [mitochondria] + 9 H+ [mitochondria] + 9 NADH [mitochondria] | several | - | Acaa2 | -
(No4) | 6.825e-06 prot_Q8JZN5 [cytosol] + pmet_MA-R03411 [mitochondria] -> 10 acetyl-CoA [mitochondria] + 8 FADH2 [mitochondria] + 9 H+ [mitochondria] + 9 NADH [mitochondria] | several | - | Acad9 | -
(No5) | 5.144e-05 prot_P51174 [cytosol] + pmet_MA-R03411 [mitochondria] -> 10 acetyl-CoA [mitochondria] + 8 FADH2 [mitochondria] + 9 H+ [mitochondria] + 9 NADH [mitochondria] | several | - | Acadl | -
(No6) | 7.7809e-06 prot_P45952 [cytosol] + pmet_MA-R03411 [mitochondria] -> 10 acetyl-CoA [mitochondria] + 8 FADH2 [mitochondria] + 9 H+ [mitochondria] + 9 NADH [mitochondria] | several | - | Acadm | -
(No7) | 6.825e-06 prot_P50544 [cytosol] + pmet_MA-R03411 [mitochondria] -> 10 acetyl-CoA [mitochondria] + 8 FADH2 [mitochondria] + 9 H+ [mitochondria] + 9 NADH [mitochondria] | several | - | Acadvl | -
(No8) | 4.9017e-08 prot_Q8BH95 [cytosol] + pmet_MA-R03411 [mitochondria] -> 10 acetyl-CoA [mitochondria] + 8 FADH2 [mitochondria] + 9 H+ [mitochondria] + 9 NADH [mitochondria] | several | - | Echs1 | -
(No9) | 1.3759e-06 prot_Q61425 [cytosol] + pmet_MA-R03411 [mitochondria] -> 10 acetyl-CoA [mitochondria] + 8 FADH2 [mitochondria] + 9 H+ [mitochondria] + 9 NADH [mitochondria] | several | - | Hadh | -
(No10) | 4.9017e-08 prot_Q8BMS1 [cytosol] + pmet_MA-R03411 [mitochondria] -> 10 acetyl-CoA [mitochondria] + 8 FADH2 [mitochondria] + 9 H+ [mitochondria] + 9 NADH [mitochondria] | several | - | Hadha | -
(No11) | 1.8769e-05 prot_Q99JY0 [cytosol] + pmet_MA-R03411 [mitochondria] -> 10 acetyl-CoA [mitochondria] + 8 FADH2 [mitochondria] + 9 H+ [mitochondria] + 9 NADH [mitochondria] | several | - | Hadhb | -
(No12) | 1.3759e-06 prot_O08756 [cytosol] + pmet_MA-R03411 [mitochondria] -> 10 acetyl-CoA [mitochondria] + 8 FADH2 [mitochondria] + 9 H+ [mitochondria] + 9 NADH [mitochondria] | several | - | Hsd17b10 | -
(arm) | (8Z,11Z)-eicosadienoyl-CoA + 9 CoA + 7 FAD + 9 H2O + 9 NAD+ -> pmet_MA-R03413 | mitochondria | - | Acaa1a or Acaa1b or Acaa2 or Acad9 or Acadl or Acadm or Acadvl or Echs1 or Hadh or Hadha or Hadhb or Hsd17b10 | -
(No1) | 1.8769e-05 prot_Q921H8 [cytosol] + pmet_MA-R03413 [mitochondria] -> 10 acetyl-CoA [mitochondria] + 7 FADH2 [mitochondria] + 9 H+ [mitochondria] + 9 NADH [mitochondria] | several | - | Acaa1a | -
(No2) | 1.8769e-05 prot_Q8VCH0 [cytosol] + pmet_MA-R03413 [mitochondria] -> 10 acetyl-CoA [mitochondria] + 7 FADH2 [mitochondria] + 9 H+ [mitochondria] + 9 NADH [mitochondria] | several | - | Acaa1b | -
(No3) | 6.1728e-07 prot_Q8BWT1 [cytosol] + pmet_MA-R03413 [mitochondria] -> 10 acetyl-CoA [mitochondria] + 7 FADH2 [mitochondria] + 9 H+ [mitochondria] + 9 NADH [mitochondria] | several | - | Acaa2 | -
(No4) | 6.825e-06 prot_Q8JZN5 [cytosol] + pmet_MA-R03413 [mitochondria] -> 10 acetyl-CoA [mitochondria] + 7 FADH2 [mitochondria] + 9 H+ [mitochondria] + 9 NADH [mitochondria] | several | - | Acad9 | -
(No5) | 5.144e-05 prot_P51174 [cytosol] + pmet_MA-R03413 [mitochondria] -> 10 acetyl-CoA [mitochondria] + 7 FADH2 [mitochondria] + 9 H+ [mitochondria] + 9 NADH [mitochondria] | several | - | Acadl | -
(No6) | 7.7809e-06 prot_P45952 [cytosol] + pmet_MA-R03413 [mitochondria] -> 10 acetyl-CoA [mitochondria] + 7 FADH2 [mitochondria] + 9 H+ [mitochondria] + 9 NADH [mitochondria] | several | - | Acadm | -
(No7) | 6.825e-06 prot_P50544 [cytosol] + pmet_MA-R03413 [mitochondria] -> 10 acetyl-CoA [mitochondria] + 7 FADH2 [mitochondria] + 9 H+ [mitochondria] + 9 NADH [mitochondria] | several | - | Acadvl | -
(No8) | 4.9017e-08 prot_Q8BH95 [cytosol] + pmet_MA-R03413 [mitochondria] -> 10 acetyl-CoA [mitochondria] + 7 FADH2 [mitochondria] + 9 H+ [mitochondria] + 9 NADH [mitochondria] | several | - | Echs1 | -
(No9) | 1.3759e-06 prot_Q61425 [cytosol] + pmet_MA-R03413 [mitochondria] -> 10 acetyl-CoA [mitochondria] + 7 FADH2 [mitochondria] + 9 H+ [mitochondria] + 9 NADH [mitochondria] | several | - | Hadh | -
(No10) | 4.9017e-08 prot_Q8BMS1 [cytosol] + pmet_MA-R03413 [mitochondria] -> 10 acetyl-CoA [mitochondria] + 7 FADH2 [mitochondria] + 9 H+ [mitochondria] + 9 NADH [mitochondria] | several | - | Hadha | -
(No11) | 1.8769e-05 prot_Q99JY0 [cytosol] + pmet_MA-R03413 [mitochondria] -> 10 acetyl-CoA [mitochondria] + 7 FADH2 [mitochondria] + 9 H+ [mitochondria] + 9 NADH [mitochondria] | several | - | Hadhb | -
(No12) | 1.3759e-06 prot_O08756 [cytosol] + pmet_MA-R03413 [mitochondria] -> 10 acetyl-CoA [mitochondria] + 7 FADH2 [mitochondria] + 9 H+ [mitochondria] + 9 NADH [mitochondria] | several | - | Hsd17b10 | -
(arm) | (5Z,8Z,11Z)-eicosatrienoyl-CoA + 9 CoA + 6 FAD + 9 H2O + 9 NAD+ -> pmet_MA-R03414 | mitochondria | - | Acaa1a or Acaa1b or Acaa2 or Acad9 or Acadl or Acadm or Acadvl or Echs1 or Hadh or Hadha or Hadhb or Hsd17b10 | -
(No1) | 1.8769e-05 prot_Q921H8 [cytosol] + pmet_MA-R03414 [mitochondria] -> 10 acetyl-CoA [mitochondria] + 6 FADH2 [mitochondria] + 9 H+ [mitochondria] + 9 NADH [mitochondria] | several | - | Acaa1a | -
(No2) | 1.8769e-05 prot_Q8VCH0 [cytosol] + pmet_MA-R03414 [mitochondria] -> 10 acetyl-CoA [mitochondria] + 6 FADH2 [mitochondria] + 9 H+ [mitochondria] + 9 NADH [mitochondria] | several | - | Acaa1b | -
(No3) | 6.1728e-07 prot_Q8BWT1 [cytosol] + pmet_MA-R03414 [mitochondria] -> 10 acetyl-CoA [mitochondria] + 6 FADH2 [mitochondria] + 9 H+ [mitochondria] + 9 NADH [mitochondria] | several | - | Acaa2 | -
(No4) | 6.825e-06 prot_Q8JZN5 [cytosol] + pmet_MA-R03414 [mitochondria] -> 10 acetyl-CoA [mitochondria] + 6 FADH2 [mitochondria] + 9 H+ [mitochondria] + 9 NADH [mitochondria] | several | - | Acad9 | -
(No5) | 5.144e-05 prot_P51174 [cytosol] + pmet_MA-R03414 [mitochondria] -> 10 acetyl-CoA [mitochondria] + 6 FADH2 [mitochondria] + 9 H+ [mitochondria] + 9 NADH [mitochondria] | several | - | Acadl | -
(No6) | 7.7809e-06 prot_P45952 [cytosol] + pmet_MA-R03414 [mitochondria] -> 10 acetyl-CoA [mitochondria] + 6 FADH2 [mitochondria] + 9 H+ [mitochondria] + 9 NADH [mitochondria] | several | - | Acadm | -
(No7) | 6.825e-06 prot_P50544 [cytosol] + pmet_MA-R03414 [mitochondria] -> 10 acetyl-CoA [mitochondria] + 6 FADH2 [mitochondria] + 9 H+ [mitochondria] + 9 NADH [mitochondria] | several | - | Acadvl | -
(No8) | 4.9017e-08 prot_Q8BH95 [cytosol] + pmet_MA-R03414 [mitochondria] -> 10 acetyl-CoA [mitochondria] + 6 FADH2 [mitochondria] + 9 H+ [mitochondria] + 9 NADH [mitochondria] | several | - | Echs1 | -
(No9) | 1.3759e-06 prot_Q61425 [cytosol] + pmet_MA-R03414 [mitochondria] -> 10 acetyl-CoA [mitochondria] + 6 FADH2 [mitochondria] + 9 H+ [mitochondria] + 9 NADH [mitochondria] | several | - | Hadh | -
(No10) | 4.9017e-08 prot_Q8BMS1 [cytosol] + pmet_MA-R03414 [mitochondria] -> 10 acetyl-CoA [mitochondria] + 6 FADH2 [mitochondria] + 9 H+ [mitochondria] + 9 NADH [mitochondria] | several | - | Hadha | -
(No11) | 1.8769e-05 prot_Q99JY0 [cytosol] + pmet_MA-R03414 [mitochondria] -> 10 acetyl-CoA [mitochondria] + 6 FADH2 [mitochondria] + 9 H+ [mitochondria] + 9 NADH [mitochondria] | several | - | Hadhb | -
(No12) | 1.3759e-06 prot_O08756 [cytosol] + pmet_MA-R03414 [mitochondria] -> 10 acetyl-CoA [mitochondria] + 6 FADH2 [mitochondria] + 9 H+ [mitochondria] + 9 NADH [mitochondria] | several | - | Hsd17b10 | -
(arm) | (11Z)-docosenoyl-CoA + 10 CoA + 9 FAD + 10 H2O + 10 NAD+ -> pmet_MA-R03416 | mitochondria | - | Acaa1a or Acaa1b or Acaa2 or Acad9 or Acadl or Acadm or Acadvl or Echs1 or Hadh or Hadha or Hadhb or Hsd17b10 | -
(No1) | 1.8769e-05 prot_Q921H8 [cytosol] + pmet_MA-R03416 [mitochondria] -> 11 acetyl-CoA [mitochondria] + 9 FADH2 [mitochondria] + 10 H+ [mitochondria] + 10 NADH [mitochondria] | several | - | Acaa1a | -
(No2) | 1.8769e-05 prot_Q8VCH0 [cytosol] + pmet_MA-R03416 [mitochondria] -> 11 acetyl-CoA [mitochondria] + 9 FADH2 [mitochondria] + 10 H+ [mitochondria] + 10 NADH [mitochondria] | several | - | Acaa1b | -
(No3) | 6.1728e-07 prot_Q8BWT1 [cytosol] + pmet_MA-R03416 [mitochondria] -> 11 acetyl-CoA [mitochondria] + 9 FADH2 [mitochondria] + 10 H+ [mitochondria] + 10 NADH [mitochondria] | several | - | Acaa2 | -
(No4) | 6.825e-06 prot_Q8JZN5 [cytosol] + pmet_MA-R03416 [mitochondria] -> 11 acetyl-CoA [mitochondria] + 9 FADH2 [mitochondria] + 10 H+ [mitochondria] + 10 NADH [mitochondria] | several | - | Acad9 | -
(No5) | 5.144e-05 prot_P51174 [cytosol] + pmet_MA-R03416 [mitochondria] -> 11 acetyl-CoA [mitochondria] + 9 FADH2 [mitochondria] + 10 H+ [mitochondria] + 10 NADH [mitochondria] | several | - | Acadl | -
(No6) | 7.7809e-06 prot_P45952 [cytosol] + pmet_MA-R03416 [mitochondria] -> 11 acetyl-CoA [mitochondria] + 9 FADH2 [mitochondria] + 10 H+ [mitochondria] + 10 NADH [mitochondria] | several | - | Acadm | -
(No7) | 6.825e-06 prot_P50544 [cytosol] + pmet_MA-R03416 [mitochondria] -> 11 acetyl-CoA [mitochondria] + 9 FADH2 [mitochondria] + 10 H+ [mitochondria] + 10 NADH [mitochondria] | several | - | Acadvl | -
(No8) | 4.9017e-08 prot_Q8BH95 [cytosol] + pmet_MA-R03416 [mitochondria] -> 11 acetyl-CoA [mitochondria] + 9 FADH2 [mitochondria] + 10 H+ [mitochondria] + 10 NADH [mitochondria] | several | - | Echs1 | -
(No9) | 1.5288e-06 prot_Q61425 [cytosol] + pmet_MA-R03416 [mitochondria] -> 11 acetyl-CoA [mitochondria] + 9 FADH2 [mitochondria] + 10 H+ [mitochondria] + 10 NADH [mitochondria] | several | - | Hadh | -
(No10) | 4.9017e-08 prot_Q8BMS1 [cytosol] + pmet_MA-R03416 [mitochondria] -> 11 acetyl-CoA [mitochondria] + 9 FADH2 [mitochondria] + 10 H+ [mitochondria] + 10 NADH [mitochondria] | several | - | Hadha | -
(No11) | 1.8769e-05 prot_Q99JY0 [cytosol] + pmet_MA-R03416 [mitochondria] -> 11 acetyl-CoA [mitochondria] + 9 FADH2 [mitochondria] + 10 H+ [mitochondria] + 10 NADH [mitochondria] | several | - | Hadhb | -
(No12) | 1.5288e-06 prot_O08756 [cytosol] + pmet_MA-R03416 [mitochondria] -> 11 acetyl-CoA [mitochondria] + 9 FADH2 [mitochondria] + 10 H+ [mitochondria] + 10 NADH [mitochondria] | several | - | Hsd17b10 | -
(arm) | (7Z,10Z,13Z,16Z)-docosatetraenoyl-CoA + 10 CoA + 6 FAD + 10 H2O + 10 NAD+ -> pmet_MA-R03421 | mitochondria | - | Acaa1a or Acaa1b or Acaa2 or Acad9 or Acadl or Acadm or Acadvl or Echs1 or Hadh or Hadha or Hadhb or Hsd17b10 | -
(No1) | 1.8769e-05 prot_Q921H8 [cytosol] + pmet_MA-R03421 [mitochondria] -> 11 acetyl-CoA [mitochondria] + 6 FADH2 [mitochondria] + 10 H+ [mitochondria] + 10 NADH [mitochondria] | several | - | Acaa1a | -

Subsystem: Beta oxidation of even-chain fatty acids (mitochondrial)